Porphyrin metabolism - Candidatus Endomicrobiellum trichonymphae Rs-D17
KEGG pathway eti00860
Organism: Candidatus Endomicrobiellum trichonymphae Rs-D17 (Prokaryotes > Bacteria > Elusimicrobiota > Endomicrobiellum)
Genes are placed on KEGG's reference pathway by orthology. The organism may not use every step.
Only part of this genome's gene assignments is listed here.
Class: Metabolism > Metabolism of cofactors and vitamins

[Reactions]
* L-Glutamate => L-Glutamyl-tRNA(Glu). tRNA(Glu) + L-Glutamate + ATP <=> L-Glutamyl-tRNA(Glu) + Diphosphate + AMP (R05578, EC 6.1.1.17, 6.1.1.24). Catalysed by glutamyl-tRNA synthetase: gltX (RSTT_509).
* Cob(II)yrinate a,c diamide => Adenosyl cobyrinate a,c diamide. 2 ATP + 2 Cob(II)yrinate a,c diamide + [Reduced NADPH---hemoprotein reductase] <=> 2 Triphosphate + 2 Adenosyl cobyrinate a,c diamide + [Oxidized NADPH---hemoprotein reductase] (R12184, EC 2.5.1.17). Catalysed by cob(I)alamin adenosyltransferase: btuR (RSTT_415).
* Cob(I)yrinate a,c diamide => Adenosyl cobyrinate a,c diamide. Cob(I)yrinate a,c diamide + ATP <=> Adenosyl cobyrinate a,c diamide + Triphosphate (R05220, EC 2.5.1.17). Catalysed by cob(I)alamin adenosyltransferase: btuR.
* Cob(I)alamin => Cobamide coenzyme. ATP + Cob(I)alamin <=> Triphosphate + Cobamide coenzyme (R01492, EC 2.5.1.17). Catalysed by cob(I)alamin adenosyltransferase: btuR.
* Cobinamide => Adenosyl cobinamide. ATP + Cobinamide <=> Triphosphate + Adenosyl cobinamide (R07268, EC 2.5.1.17). Catalysed by cob(I)alamin adenosyltransferase: btuR.
